Amino sugar and nucleotide sugar metabolism - Bacillus cereus NC7401
KEGG pathway bnc00520
Organism: Bacillus cereus NC7401 (Prokaryotes > Bacteria > Bacilli > Bacillus)
Genes are placed on KEGG's reference pathway by orthology. The organism may not use every step.
Class: Metabolism > Glycan biosynthesis and metabolism

## UDP-MurNAc biosynthesis, Fru-6P => UDP-MurNAc (module M00995, complete in this genome)
(1) D-Fructose 6-phosphate => D-Glucosamine 6-phosphate. L-Glutamine + D-Fructose 6-phosphate <=> L-Glutamate + D-Glucosamine 6-phosphate (R00768, EC 2.6.1.16). Catalysed by glutamine---fructose-6-phosphate transaminase (isomerizing): BCN_0158.
(2) D-Glucosamine 6-phosphate <=> alpha-D-Glucosamine 1-phosphate. alpha-D-Glucosamine 1-phosphate <=> D-Glucosamine 6-phosphate (R02060, EC 5.4.2.10). Catalysed by phosphoglucosamine mutase: BCN_0156.
(3) alpha-D-Glucosamine 1-phosphate => N-Acetyl-alpha-D-glucosamine 1-phosphate. Acetyl-CoA + alpha-D-Glucosamine 1-phosphate <=> CoA + N-Acetyl-alpha-D-glucosamine 1-phosphate (R05332, EC 2.3.1.157). Catalysed by bifunctional UDP-N-acetylglucosamine pyrophosphorylase / glucosamine-1-phosphate N-acetyltransferase: BCN_0046.
(4) N-Acetyl-alpha-D-glucosamine 1-phosphate => UDP-N-acetyl-alpha-D-glucosamine. UTP + N-Acetyl-alpha-D-glucosamine 1-phosphate <=> Diphosphate + UDP-N-acetyl-alpha-D-glucosamine (R00416, EC 2.7.7.23). Catalysed by bifunctional UDP-N-acetylglucosamine pyrophosphorylase / glucosamine-1-phosphate N-acetyltransferase: BCN_0046.
(5) UDP-N-acetyl-alpha-D-glucosamine => UDP-N-acetyl-3-(1-carboxyvinyl)-D-glucosamine. Phosphoenolpyruvate + UDP-N-acetyl-alpha-D-glucosamine <=> UDP-N-acetyl-3-(1-carboxyvinyl)-D-glucosamine + Orthophosphate (R00660, EC 2.5.1.7). Catalysed by UDP-N-acetylglucosamine 1-carboxyvinyltransferase: BCN_5264, BCN_5215.
(6) UDP-N-acetyl-3-(1-carboxyvinyl)-D-glucosamine => UDP-N-acetylmuramate. UDP-N-acetylmuramate + NAD+ <=> UDP-N-acetyl-3-(1-carboxyvinyl)-D-glucosamine + NADH + H+ (R03191, EC 1.3.1.98). Catalysed by UDP-N-acetylmuramate dehydrogenase: BCN_3741, BCN_4983. Alternatively: UDP-N-acetylmuramate + NADP+ <=> UDP-N-acetyl-3-(1-carboxyvinyl)-D-glucosamine + NADPH + H+ (R03192, EC 1.3.1.98). Catalysed by UDP-N-acetylmuramate dehydrogenase: BCN_3741, BCN_4983.

## UDP-Glc biosynthesis, Glc => UDP-Glc (module M00549, complete in this genome)
(1) alpha-D-Glucose => alpha-D-Glucose 6-phosphate. ATP + alpha-D-Glucose <=> ADP + alpha-D-Glucose 6-phosphate (R01786, EC 2.7.1.2). Catalysed by glucokinase: BCN_1920, BCN_4176.
(2) alpha-D-Glucose 6-phosphate <=> D-Glucose 1-phosphate. D-Glucose 1-phosphate <=> alpha-D-Glucose 6-phosphate (R00959, EC 5.4.2.2). Catalysed by phosphoglucomutase: BCN_4817.
(3) D-Glucose 1-phosphate <=> UDP-glucose. UTP + D-Glucose 1-phosphate <=> Diphosphate + UDP-glucose (R00289, EC 2.7.7.9). Catalysed by UTP--glucose-1-phosphate uridylyltransferase: BCN_4816, BCN_5201.

## GDP-Man biosynthesis, Man => GDP-Man (module M01015, partly present)
(1) D-Mannose => D-Mannose 6-phosphate. Reaction R01326. No gene is listed for this step.
(2) D-Mannose 6-phosphate <=> D-Mannose 1-phosphate (R01818, EC 5.4.2.8). Catalysed by mannose-1-phosphate guanylyltransferase / phosphomannomutase: BCN_4180.
(3) D-Mannose 1-phosphate <=> GDP-mannose. GTP + D-Mannose 1-phosphate <=> Diphosphate + GDP-mannose (R00885, EC 2.7.7.13). Catalysed by mannose-1-phosphate guanylyltransferase / phosphomannomutase: BCN_4180.

## Further reactions
  1,6-Anhydro-N-acetyl-beta-muramate => N-Acetylmuramic acid 6-phosphate. ATP + 1,6-Anhydro-N-acetyl-beta-muramate + H2O <=> ADP + N-Acetylmuramic acid 6-phosphate (R12755, EC 2.7.1.170). Catalysed by anhydro-N-acetylmuramic acid kinase: BCN_2377.
  UDP-glucose => UDP-glucuronate. UDP-glucose + H2O + 2 NAD+ <=> UDP-glucuronate + 2 NADH + 2 H+ (R00286, EC 1.1.1.22). Catalysed by UDPglucose 6-dehydrogenase: BCN_5117.
  alpha-D-Galactose 1-phosphate <=> UDP-alpha-D-galactose. UDP-glucose + alpha-D-Galactose 1-phosphate <=> D-Glucose 1-phosphate + UDP-alpha-D-galactose (R00955, EC 2.7.7.12). Catalysed by UDPglucose--hexose-1-phosphate uridylyltransferase: BCN_1927.
  UDP-glucose <=> UDP-alpha-D-galactose (R00291, EC 5.1.3.2). Catalysed by UDP-glucose 4-epimerase: BCN_0484, BCN_0273, BCN_5186, BCN_5189, BCN_5379.
  D-Glucosamine 6-phosphate => D-Fructose 6-phosphate. D-Glucosamine 6-phosphate + H2O <=> D-Fructose 6-phosphate + Ammonia (R00765, EC 3.5.99.6). Catalysed by glucosamine-6-phosphate deaminase: BCN_3966.
  UDP-N-acetyl-alpha-D-glucosamine <=> UDP-N-acetyl-D-mannosamine (R00420, EC 5.1.3.14). Catalysed by UDP-N-acetylglucosamine 2-epimerase (non-hydrolysing): BCN_5116.
  Chitin => N-Acetyl-D-glucosamine. Chitin + H2O <=> N-Acetyl-D-glucosamine + Chitin (R01206, EC 3.2.1.14). Catalysed by chitinase: BCN_0420, BCN_3555.
  N-Acetyl-D-glucosamine 6-phosphate => D-Glucosamine 6-phosphate. N-Acetyl-D-glucosamine 6-phosphate + H2O <=> D-Glucosamine 6-phosphate + Acetate (R02059, EC 3.5.1.25). Catalysed by N-acetylglucosamine-6-phosphate deacetylase: BCN_3967, BCN_1922.
  N-Acetyl-D-glucosamine => N-Acetyl-D-glucosamine 6-phosphate. Protein N(pi)-phospho-L-histidine + N-Acetyl-D-glucosamine <=> Protein histidine + N-Acetyl-D-glucosamine 6-phosphate (R05199, EC 2.7.1.193). Catalysed by sugar PTS system EIIA component: BCN_5250; N-acetylglucosamine PTS system EIICBA or EIICB component: BCN_0478.
  Chitin => Chitobiose. Chitin + H2O <=> Chitobiose + Chitin (R02334, EC 3.2.1.14). Catalysed by chitinase: BCN_0420, BCN_3555.
  N-Acetylmuramic acid 6-phosphate <=> N-Acetyl-D-glucosamine 6-phosphate. (R)-Lactate + N-Acetyl-D-glucosamine 6-phosphate <=> N-Acetylmuramic acid 6-phosphate + H2O (R08555, EC 4.2.1.126). Catalysed by N-acetylmuramic acid 6-phosphate etherase: BCN_0807.
  N-Acetylmuramate => N-Acetylmuramic acid 6-phosphate. N-Acetylmuramate + Protein N(pi)-phospho-L-histidine <=> N-Acetylmuramic acid 6-phosphate + Protein histidine (R08559, EC 2.7.1.192). Catalysed by sugar PTS system EIIA component: BCN_5250.
  alpha-D-Glucose 6-phosphate <=> beta-D-Fructose 6-phosphate (R02740, EC 5.3.1.9). Catalysed by glucose-6-phosphate isomerase: BCN_4794.
  alpha-D-Glucose 6-phosphate <=> D-Fructose 6-phosphate (R13199, EC 5.3.1.9). Catalysed by glucose-6-phosphate isomerase: BCN_4794.
  D-Glucose 1-phosphate <=> ADP-glucose. ATP + D-Glucose 1-phosphate <=> Diphosphate + ADP-glucose (R00948, EC 2.7.7.27). Catalysed by glucose-1-phosphate adenylyltransferase: BCN_4784, BCN_4785.
  D-Glucose 1-phosphate <=> CDP-glucose. CTP + D-Glucose 1-phosphate <=> Diphosphate + CDP-glucose (R00956, EC 2.7.7.33). Catalysed by glucose-1-phosphate cytidylyltransferase: BCN_3189.
  D-Fructose => D-Fructose 6-phosphate. ATP + D-Fructose <=> ADP + D-Fructose 6-phosphate (R00760, EC 2.7.1.4). Catalysed by fructokinase: BCN_0737.
  D-Glucose => alpha-D-Glucose 6-phosphate. Protein N(pi)-phospho-L-histidine + D-Glucose <=> Protein histidine + alpha-D-Glucose 6-phosphate (R02738, EC 2.7.1.199). Catalysed by sugar PTS system EIIA component: BCN_5250; glucose PTS system EIICBA or EIICB component: BCN_3962.

## Other genes on the map
  BCN_0483: UDP-N-acetyl-D-mannosamine 6-dehydrogenase [K13015; EC 1.1.1.136]
  BCN_5196: capsular polysaccharide synthesis enzyme Cap8E [K15894; EC 4.2.1.115]
  BCN_3190: CDP-glucose 4,6-dehydratase [K01709; EC 4.2.1.45]

## Modules complete in this genome
  UDP-Glc biosynthesis, Glc => UDP-Glc (M00549)
  UDP-GlcNAc biosynthesis, prokaryotes, Fru-6P => UDP-GlcNAc (M00909)
  UDP-MurNAc biosynthesis, Fru-6P => UDP-MurNAc (M00995)
